143 (SBRG/bigg_models): Reactions with no subsystem
Organism: an organism or community that the file does not name
26 reactions and 27 genes.

1. Ec_biomass_iJO1366_WT_53p95M
   0.209121 GTP [cytosol] + 0.00118 cardiolipin (tetraoctadec-11-enoyl, n-C18:1) [periplasm] + 0.000223 Menaquinol 8 [cytosol] + 0.000223 5,6,7,8-Tetrahydrofolate [cytosol] + 0.234232 L-Asparagine [cytosol] + 0.000248 [4Fe-4S] iron-sulfur cluster [cytosol] + 0.012366 phosphatidylethanolamine (dihexadecanoyl, n-C16:0) [cytosol] + 0.000673 three disacharide linked murein units (tetrapeptide crosslinked tetrapeptide (A2pm->D-ala) & tetrapeptide corsslinked tetrapeptide (A2pm->D-ala)) (middle of chain) [periplasm] + 0.000168 CoA [cytosol] + 0.004957 phosphatidylethanolamine (dioctadec-11-enoyl, n-C18:1) [cytosol] + 0.000223 Enterochelin [cytosol] + 0.000223 2-Demethylmenaquinol 8 [cytosol] + 0.012379 Ammonium [cytosol] + 0.000223 Adenosylcobalamin [cytosol] + 0.009618 phosphatidylethanolamine (dihexadec-9enoyl, n-C16:1) [cytosol] + 0.333448 L-Lysine [cytosol] + 0.005381 two linked disacharide tetrapeptide murein units (uncrosslinked, middle of chain) [periplasm] + 0.000279 Acetyl-CoA [cytosol] + 0.024805 dTTP [cytosol] + 0.000223 Heme O [cytosol] + 0.001787 NAD+ [cytosol] + 0.012747 phosphatidylethanolamine (dioctadec-11-enoyl, n-C18:1) [periplasm] + 0.000223 Thiamine diphosphate [cytosol] + 0.149336 L-Methionine [cytosol] + 0.154187 Glycogen [cytosol] + 0.004952 Calcium [cytosol] + 0.140101 UTP [cytosol] + 9.8e-05 Succinyl-CoA [cytosol] + 0.004439 Phosphatidylglycerol (dihexadec-9-enoyl, n-C16:1) [cytosol] + 54.12 ATP [cytosol] + 0.000307 nickel [cytosol] + 0.000223 Riboflavin [cytosol] + 0.092056 L-Histidine [cytosol] + 0.282306 L-Isoleucine [cytosol] + 0.000674 Cu2+ [cytosol] + 2.4e-05 Co2+ [cytosol] + 0.004892 Phosphatidylglycerol (dihexadecanoyl, n-C16:0) [periplasm] + 0.000223 S-Adenosyl-L-methionine [cytosol] + 0.000324 Zinc [cytosol] + 0.000223 5-Methyltetrahydrofolate [cytosol] + 0.246506 L-Threonine [cytosol] + 0.025612 dGTP [cytosol] + 0.000658 Mn2+ [cytosol] + 0.024732 phosphatidylethanolamine (dihexadec-9enoyl, n-C16:1) [periplasm] + 0.002944 cardiolipin (tetrahexadecanoyl, n-C16:0) [periplasm] + 0.025612 dCTP [cytosol] + 0.000605 two disacharide linked murein units, tripeptide crosslinked tetrapeptide (A2pm->D-ala) (middle of chain) [periplasm] + 0.000223 FAD [cytosol] + 0.00229 cardiolipin (tetrahexadec-9-enoyl, n-C16:1) [periplasm] + 0.255712 L-Glutamine [cytosol] + 0.006744 Spermidine [cytosol] + 0.03327 Putrescine [cytosol] + 0.411184 L-Valine [cytosol] + 5.5e-05 Undecaprenyl diphosphate [cytosol] + 0.000223 5,10-Methylenetetrahydrofolate [cytosol] + 0.024805 dATP [cytosol] + 0.595297 Glycine [cytosol] + 0.000335 NADPH [cytosol] + 0.031798 phosphatidylethanolamine (dihexadecanoyl, n-C16:0) [periplasm] + 0.18569 potassium [cytosol] + 0.000223 10-Formyltetrahydrofolate [cytosol] + 3e-06 lipoate (protein bound) [cytosol] + 0.002288 Phosphatidylglycerol (dioctadec-11-enoyl, n-C18:1) [cytosol] + 0.234232 L-Aspartate [cytosol] + 2e-06 Biotin [cytosol] + 7e-06 Molybdate [cytosol] + 0.255712 L-Glutamate [cytosol] + 3.1e-05 Malonyl-CoA [cytosol] + 48.7529 H2O [cytosol] + 0.005707 Phosphatidylglycerol (dihexadecanoyl, n-C16:0) [cytosol] + 0.180021 L-Phenylalanine [cytosol] + 0.000223 Reduced glutathione [cytosol] + 0.000223 Protoheme [cytosol] + 0.008253 magnesium [cytosol] + 0.000223 chorismate [cytosol] + 0.000223 Siroheme [cytosol] + 7e-06 molybdopterin cytosine dinucleotide [cytosol] + 0.055234 L-Tryptophan [cytosol] + 0.003805 Phosphatidylglycerol (dihexadec-9-enoyl, n-C16:1) [periplasm] + 0.000112 NADP+ [cytosol] + 0.28742 L-Arginine [cytosol] + 0.001345 two linked disacharide tripeptide murein units (uncrosslinked, middle of chain) [periplasm] + 0.133993 L-Tyrosine [cytosol] + 0.000116 bis-molybdopterin guanine dinucleotide [cytosol] + 0.007428 Fe3+ [cytosol] + 0.008151 core oligosaccharide lipid A [extracellular] + 0.209684 L-Serine [cytosol] + 4.5e-05 NADH [cytosol] + 0.129799 CTP [cytosol] + 0.088988 L-Cysteine [cytosol] + 7e-06 molybdopterin guanine dinucleotide [cytosol] + 0.005448 two disacharide linked murein units, tetrapeptide corsslinked tetrapeptide (A2pm->D-ala) (middle of chain) [periplasm] + 0.000223 Pyridoxal 5'-phosphate [cytosol] + 0.214798 L-Proline [cytosol] + 0.004126 Sulfate [cytosol] + 0.000223 Ubiquinol-8 [cytosol] + 0.001961 Phosphatidylglycerol (dioctadec-11-enoyl, n-C18:1) [periplasm] + 0.006388 Fe2+ [cytosol] + 0.004952 Chloride [cytosol] + 2.5e-05 [2Fe-2S] iron-sulfur cluster [cytosol] + 0.437778 L-Leucine [cytosol] + 0.499149 L-Alanine [cytosol] → 53.95 H+ [cytosol] + 53.9459 Phosphate [cytosol] + 53.95 ADP [cytosol] + 0.749831 Diphosphate [cytosol]

2. Ec_biomass_iJO1366_core_53p95M
   0.013894 two disacharide linked murein units, pentapeptide crosslinked tetrapeptide (A2pm->D-ala) (middle of chain) [periplasm] + 0.000223 2-Octaprenyl-6-hydroxyphenol [cytosol] + 0.000576 CoA [cytosol] + 0.013013 Ammonium [cytosol] + 0.026166 dTTP [cytosol] + 0.054154 phosphatidylethanolamine (dihexadec-9enoyl, n-C16:1) [cytosol] + 0.001831 NAD+ [cytosol] + 0.005205 Calcium [cytosol] + 0.343161 L-Lysine [cytosol] + 0.144104 UTP [cytosol] + 0.019456 KDO(2)-lipid IV(A) [extracellular] + 0.094738 L-Histidine [cytosol] + 0.027017 dCTP [cytosol] + 54.1248 ATP [cytosol] + 2.5e-05 Co2+ [cytosol] + 0.00026 [4Fe-4S] iron-sulfur cluster [cytosol] + 0.000223 S-Adenosyl-L-methionine [cytosol] + 0.000223 5,6,7,8-Tetrahydrofolate [cytosol] + 0.000341 Zinc [cytosol] + 0.253687 L-Threonine [cytosol] + 0.027017 dGTP [cytosol] + 0.000691 Mn2+ [cytosol] + 0.02106 phosphatidylethanolamine (dihexadec-9enoyl, n-C16:1) [periplasm] + 0.290529 L-Isoleucine [cytosol] + 0.000323 nickel [cytosol] + 0.000223 FAD [cytosol] + 0.26316 L-Glutamine [cytosol] + 0.241055 L-Asparagine [cytosol] + 0.423162 L-Valine [cytosol] + 5.5e-05 Undecaprenyl diphosphate [cytosol] + 0.000223 5,10-Methylenetetrahydrofolate [cytosol] + 0.026166 dATP [cytosol] + 0.612638 Glycine [cytosol] + 0.215096 GTP [cytosol] + 0.045946 phosphatidylethanolamine (dihexadecanoyl, n-C16:0) [periplasm] + 0.000223 Riboflavin [cytosol] + 0.195193 potassium [cytosol] + 0.000223 10-Formyltetrahydrofolate [cytosol] + 0.017868 phosphatidylethanolamine (dihexadecanoyl, n-C16:0) [cytosol] + 0.241055 L-Aspartate [cytosol] + 7e-06 Molybdate [cytosol] + 0.26316 L-Glutamate [cytosol] + 48.6015 H2O [cytosol] + 0.185265 L-Phenylalanine [cytosol] + 0.000223 Protoheme [cytosol] + 0.008675 magnesium [cytosol] + 0.000223 Siroheme [cytosol] + 0.056843 L-Tryptophan [cytosol] + 0.000447 NADP+ [cytosol] + 0.000223 Thiamine diphosphate [cytosol] + 0.295792 L-Arginine [cytosol] + 0.137896 L-Tyrosine [cytosol] + 0.000122 bis-molybdopterin guanine dinucleotide [cytosol] + 0.007808 Fe3+ [cytosol] + 0.215792 L-Serine [cytosol] + 0.133508 CTP [cytosol] + 0.09158 L-Cysteine [cytosol] + 0.450531 L-Leucine [cytosol] + 0.000223 Pyridoxal 5'-phosphate [cytosol] + 0.153686 L-Methionine [cytosol] + 0.221055 L-Proline [cytosol] + 0.004338 Sulfate [cytosol] + 2e-06 Biotin [cytosol] + 0.006715 Fe2+ [cytosol] + 0.000709 Cu2+ [cytosol] + 0.005205 Chloride [cytosol] + 2.6e-05 [2Fe-2S] iron-sulfur cluster [cytosol] + 0.513689 L-Alanine [cytosol] → 53.95 H+ [cytosol] + 53.95 ADP [cytosol] + 0.773903 Diphosphate [cytosol] + 53.9457 Phosphate [cytosol]

3. Diguanylate cyclase
   2 GTP → 2 Diphosphate + cyclic diguanosine monophosphate  (cytosol)
   Genes: ECP_2419 or ECP_0444 or ECP_1506 or ECP_1734 or ECP_1889 or ECP_1486 or ECP_1733 or ECP_0848

4. LPS heptose kinase II (LPS core synthesis)
   heptosyl-phospho-heptosyl-heptosyl-kdo2-lipidA + ATP → ADP + phospho-heptosyl-phospho-heptosyl-heptosyl-kdo2-lipidA + H+  (cytosol)
   Genes: ECP_3725

5. Glucosyltransferase II (LPS core synthesis)
   galactosyl-glucosyl-inner core oligosaccharide lipid A + UDPglucose → H+ + UDP + glucosyl-galactosyl-glucosyl-inner core oligosaccharide lipid A  (cytosol)
   Genes: ECP_3727

6. Glucosyltransferase III (LPS core synthesis)
   glucosyl-galactosyl-glucosyl-inner core oligosaccharide lipid A + UDPglucose → H+ + UDP + glucosyl-glucosyl-galactosyl-glucosyl-inner core oligosaccharide lipid A  (cytosol)
   Genes: ECP_3724

7. 2,3-dehydroadipyl-CoA hydratase, EC 4.2.1.17
   H2O + 2,3-dehydroadipyl-CoA → (3S)-3-Hydroxyadipyl-CoA  (cytosol)
   Genes: ECP_4059 or ECP_2379

8. Acyl-CoA dehydrogenase (dodecanoyl-CoA)
   Dodecanoyl-CoA (n-C12:0CoA) + NAD+ → NADH + trans-Dodec-2-enoyl-CoA + H+  (cytosol)
   Genes: ECP_0251

9. L-sorbosone dehydrogenase
   D-Sorbitol 6-phosphate + NADP+ → H+ + NADPH + Sorbose 1-phosphate  (cytosol)
   Genes: ECP_4233

10. Acyl-CoA dehydrogenase (hexadecanoyl-CoA)
   Palmitoyl-CoA (n-C16:0CoA) + NAD+ → NADH + trans-Hexadec-2-enoyl-CoA + H+  (cytosol)
   Genes: ECP_0251

11. Nicotinate D-ribonucleotide synthase (ATP), EC 2.7.1.173
   Nicotinate D-ribonucleoside + ATP → Nicotinate D-ribonucleotide + ADP + H+  (cytosol)
   Genes: (ECP_4152) or (ECP_4151) or (ECP_4154)

12. URFGTT, EC 2.1.1.163, 2.1.1.201
   S-Adenosyl-L-methionine + 2-Octaprenyl-6-methoxy-1,4-benzoquinone → 2-Octaprenyl-3-methyl-6-methoxy-1,4-benzoquinone + S-Adenosyl-L-homocysteine + H+  (cytosol)
   Genes: ECP_4048

13. Acyl-CoA dehydrogenase (decanoyl-CoA), EC 1.3.99.3
   Decanoyl-CoA (n-C10:0CoA) + NAD+ → NADH + H+ + trans-Dec-2-enoyl-CoA  (cytosol)
   Genes: ECP_0251

14. Arabino-3-hexulose-6-P Isomerase
   Arabino-3-hexulose-6-P → D-Fructose 6-phosphate  (cytosol)
   Genes: ECP_4027

15. Acyl-CoA dehydrogenase (hexanoyl-CoA), EC 1.3.1.44
   NADH + H+ + trans-Hex-2-enoyl-CoA → Hexanoyl-CoA (n-C6:0CoA) + NAD+  (cytosol)
   Genes: ECP_0251

16. Acyl-CoA dehydrogenase (octanoyl-CoA), EC 1.3.99.3
   Octanoyl-CoA (n-C8:0CoA) + NAD+ → NADH + trans-Oct-2-enoyl-CoA + H+  (cytosol)
   Genes: ECP_0251

17. Acyl-CoA dehydrogenase (tetradecanoyl-CoA), EC 1.3.99.3
   Tetradecanoyl-CoA (n-C14:0CoA) + NAD+ → NADH + trans-Tetradec-2-enoyl-CoA + H+  (cytosol)
   Genes: ECP_0251

18. Nicotinamide ribonucleotide phosphohydrolase, EC 3.1.3.-, 3.1.3.5
   NMN + H2O → N-Ribosylnicotinamide + Phosphate  (cytosol)
   Genes: (ECP_4152) or (ECP_4151) or (ECP_4154)

19. Raffinose hydrolyzing enzyme, EC 3.2.1.26
   Raffinose + H2O → Melibiose + D-Fructose  (cytosol)
   Genes: (ECP_2753) or (ECP_2388)

20. 3-hydroxyisobutyryl-CoA hydrolase, EC 3.1.2.4
   H2O + (S)-3-Hydroxyisobutyryl-CoA → CoA + 3-Hydroxy-2-methylpropanoate + H+  (cytosol)
   Genes: ECP_4456

21. UDP N acetylglucosamine 4 epimerase, EC 5.1.3.2, 5.1.3.7
   UDP-N-acetyl-D-glucosamine → UDP N acetyl D galactosamine  (cytosol)
   Genes: ECP_2076

22. (S)-Malate:(acceptor) oxidoreductase, EC 1.1.5.4
   L-Malate + FAD → Oxaloacetate + FADH2  (cytosol)
   Genes: ECP_2252

23. S-adenosylmethione:2-demethylmenaquinone methyltransferase
   S-Adenosyl-L-methionine + 2-Demethylmenaquinone 8 → Menaquinone 8 + S-Adenosyl-L-homocysteine + H+  (cytosol)
   Genes: ECP_4048

24. Pyruvate dehydrogenase (dihydrolipoamide dehydrogenase) reversible, EC 1.8.1, 1.8.1.4
   Dihydrolipoamide + NAD+ → NADH + Lipoamide + H+  (cytosol)
   Genes: ECP_4276

25. Phenylpyruvate:oxygen oxidoreductase (hydroxylating,decarboxylating), EC 1.13.11.27
   O2 + Phenylpyruvate → 2-Hydroxyphenylacetate + CO2  (cytosol)
   Genes: ECP_4457

26. FFSDr
   H2O + Sucrose 6-phosphate → D-Fructose + D-Glucose 6-phosphate  (cytosol)
   Genes: (ECP_2753) or (ECP_2388)

Genes: ECP_2419, ECP_0444, ECP_1506, ECP_1734, ECP_1889, ECP_1486, ECP_1733, ECP_0848, ECP_3725, ECP_3727, ECP_4059, ECP_2379, ECP_0251, ECP_4233, ECP_3724, ECP_4152, ECP_4151, ECP_4154, ECP_4048, ECP_4027, ECP_2753, ECP_2388, ECP_4456, ECP_2076, ECP_2252, ECP_4276, ECP_4457